BTH_with_gprs.xml~ (wbryant/incognito): Pentose and glucuronate interconversions
Organism: Bacteroides thetaiotaomicron VPI-5482
3 reactions and 7 genes.
The model file names no subsystems; reactions are grouped by the subsystem or pathway that their identifiers have in BiGG, VMH, KEGG or MetaCyc, so a group may be only a fragment of its pathway.

reaction | equation | compartment | EC | gene rule | PMID
DGC3D2: 2-deoxy-D-gluconate 3-dehydrogenase | NAD+ + 2-Dehydro-3-deoxy-D-gluconate <=> H+ + NADH + 2,5-Diketo-3-deoxy-D-gluconate | cytoplasm | - | BT_3232 or BT_1015 | -
RMK2: Rhamnulokinase | ATP(4-) + L-Xylulose <=> H+ + ADP + L-Xylulose 1-phosphate | cytoplasm | - | BT_3763 | -
UDPGDr: UDPglucoseNAD+ oxidoreductase | H2O + 2 NAD+ + UDPglucose <=> 3 H+ + 2 NADH + UDP-D-glucuronate | cytoplasm | - | BT_0379 or BT_0599 or BT_0829 or BT_1341 | -